etl2_transposed_filled_constrained (YahyaFarooqi/AntiGEM): Valine, leucine and isoleucine degradation
Organism: Bacillus subtilis subsp. subtilis str. 168
3 reactions and 4 genes.
The model file names no subsystems; reactions are grouped by the subsystem or pathway that their identifiers have in BiGG, VMH, KEGG or MetaCyc, so a group may be only a fragment of its pathway.

1. 2-oxoisovalerate dehydrogenase (acylating; 4-methyl-2-oxopentaoate), EC 1.2.1.25
   4-Methyl-2-oxopentanoate + CoA + NAD+ ⇌ CO2 + Isovaleryl-CoA + NADH  (cytosol)
   Genes: bkdAA and bkdAB and bkdB and lpdV

2. 2-oxoisovalerate dehydrogenase (acylating; 3-methyl-2-oxobutanoate), EC 1.2.1.25
   3-Methyl-2-oxobutanoate + CoA + NAD+ → CO2 + Isobutyryl-CoA + NADH  (cytosol)
   Genes: bkdAA and bkdAB and bkdB and lpdV

3. 2-oxoisovalerate dehydrogenase (acylating; 3-methyl-2-oxopentanoate), EC 1.2.1.25
   (S)-3-Methyl-2-oxopentanoate + CoA + NAD+ → 2-Methylbutanoyl-CoA + CO2 + NADH  (cytosol)
   Genes: bkdAA and bkdAB and bkdB and lpdV